One subsystem of filtered-Reactions.tbl (DriesClose/Validation-PaRMMoSaHN), a genome-scale metabolic model of an organism or community that the file does not name: 4 reactions and 3 genes.

- UDP-glucose <-> UDP-galactose in the cytosol. UDPglucose 4-epimerase (EC 5.1.3.2), encoded by NOEMGP_01170.
- UDP-galactose <-> UDP-D-galacto-1,4-furanose in the cytosol. UDP-D-galactopyranose furanomutase (EC 5.4.99.9), encoded by NOEMGP_16525 or NOEMGP_16685.
- UDP-N-acetylglucosamine <-> UDP-N-acetyl-D-galactosamine in the cytosol. UDP-N-acetyl-D-glucosamine 4-epimerase (EC 5.1.3.7), encoded by NOEMGP_01170.
- dTDPglucose <-> dTDP-galactose in the cytosol. dTDPglucose 4-epimerase (EC 5.1.3.2), encoded by NOEMGP_01170.

Genes: NOEMGP_01170, NOEMGP_16525, NOEMGP_16685

Subsystem: mycolyl-arabinogalactan-peptidoglycan complex biosynthesis